218496.4 (emmamglass/reconstructor): Valine, leucine and isoleucine degradation
Organism: Tropheryma whipplei TW08/27
11 reactions and 5 genes.
The model file names no subsystems; reactions are grouped by the subsystem or pathway that their identifiers have in BiGG, VMH, KEGG or MetaCyc, so a group may be only a fragment of its pathway.
Gene identifiers with a prefix, such as tws:TW564, appear to be sequence matches in KEGG and can belong to other species.

1. Valine Transaminase, EC 2.6.1.42, 2.6.1.6
   2-Oxoglutarate + L-Valine ⇌ L-Glutamate + 3-Methyl-2-oxobutanoate  (cytosol)
   Genes: tws:TW564

2. Isoleucine Transaminase, EC 2.6.1.42
   L-Isoleucine + 2-Oxoglutarate ⇌ 3MOP + L-Glutamate  (cytosol)
   Genes: tws:TW564

3. BRANCHED-CHAINAMINOTRANSFERLEU-RXN, EC 2.6.1.42, 2.6.1.6, 2.6.1.67
   L-Leucine + 2-Oxoglutarate ⇌ 4MOP + L-Glutamate  (cytosol)
   Genes: tws:TW564

4. L-3-Amino-isobutanoate:2-oxoglutarate aminotransferase, EC 2.6.1.22
   L-3-Amino-isobutyrate + 2-Oxoglutarate ⇌ 3-Oxo-2-methylpropanoate + L-Glutamate  (cytosol)
   Genes: tws:TW652

5. 3-methyl-2-oxobutanoate dehydrogenase, 4-Methyl-2-oxopentanoate transforming, EC 1.2.4.4
   TPP + H+ + 4MOP ⇌ 3-Methyl-1-hydroxybutyl-TPP + CO2  (cytosol)
   Genes: app:CAP2UW1_1243

6. rxn07433, EC 1.2.4.4
   Lipoamide + 3-Methyl-1-hydroxybutyl-TPP ⇌ S-(3-Methylbutanoyl)-dihydrolipoamide-E + TPP + H+  (cytosol)
   Genes: app:CAP2UW1_1243

7. rxn07435, EC 1.2.4.4
   2-Methyl-1-hydroxybutyl-TPP + Lipoamide ⇌ S-(2-Methylbutanoyl)-dihydrolipoamide-E + TPP + H+  (cytosol)
   Genes: app:CAP2UW1_1243

8. 3-methyl-2-oxobutanoate dehydrogenase, 3-Methyl-2-oxopentanoate transforming, EC 1.2.4.4
   TPP + H+ + 3MOP ⇌ CO2 + 2-Methyl-1-hydroxybutyl-TPP  (cytosol)
   Genes: app:CAP2UW1_1243

9. 3-methyl-2-oxobutanoate dehydrogenase, 2-Methyl-1-hydroxypropyl-ThPP transforming, EC 1.2.4.4
   2-Methyl-1-hydroxypropyl-TPP + Lipoamide ⇌ TPP + S-(2-Methylpropionyl)-dihydrolipoamide  (cytosol)
   Genes: app:CAP2UW1_1243

10. 3-methyl-2-oxobutanoate dehydrogenase, EC 1.2.4.4
   TPP + H+ + 3-Methyl-2-oxobutanoate ⇌ CO2 + 2-Methyl-1-hydroxypropyl-TPP  (cytosol)
   Genes: app:CAP2UW1_1243

11. Propionyl-Coa Carboxylase, EC 6.4.1.3
   Propionyl-CoA + ATP + H2CO3 → D-methylmalonyl-CoA + ADP + Phosphate + H+  (cytosol)
   Genes: twh:TWT_020 or hea:HL652_13015